Nucleotide salvage pathway in Escherichia coli MP021017 6
Subsystem of AGORA2 Escherichia coli MP021017 6, a genome-scale metabolic model of Escherichia coli MP021017 6, version 2.01. It holds 4 reactions and 6 genes.

- Adenine + 5-Phospho-alpha-D-ribose 1-diphosphate => AMP + Diphosphate in the cytosol. Adenine Phosphoribosyltransferase (EC 2.4.2.7, 2.4.2.8), encoded by ECMP0210176_RS02570 or WP_001408488.1. Rhea 16612; KEGG R00190; MetaNetX MNXR95482.
- Guanine + 5-Phospho-alpha-D-ribose 1-diphosphate => GMP + Diphosphate in the cytosol. Guanine Phosphoribosyltransferase (EC 2.4.2.22, 2.4.2.7, 2.4.2.8), encoded by ECMP0210176_RS01145 or ECMP0210176_RS01700. Rhea 25427; KEGG R01229; MetaNetX MNXR100409.
- Hypoxanthine + 5-Phospho-alpha-D-ribose 1-diphosphate => IMP + Diphosphate in the cytosol. Hypoxanthine Phosphoribosyltransferase (Hypoxanthine) (EC 2.4.2.8), encoded by ECMP0210176_RS01145. Rhea 17976; KEGG R01132; MetaNetX MNXR100752.
- 5-Phospho-alpha-D-ribose 1-diphosphate + uracil => Diphosphate + UMP in the cytosol. uracil phosphoribosyltransferase (EC 2.4.2.9), encoded by (WP_001295473.1 or ECMP0210176_RS14160) and unknown gene. KEGG R00966; MetaNetX MNXR105142.

Genes: ECMP0210176_RS02570, WP_001408488.1, ECMP0210176_RS01145, ECMP0210176_RS01700, WP_001295473.1, ECMP0210176_RS14160